Alanine and aspartate metabolism in Erysipelotrichaceae bacterium 2 2 44A
Subsystem of AGORA2 Erysipelotrichaceae bacterium 2 2 44A, a genome-scale metabolic model of Erysipelotrichaceae bacterium 2 2 44A, version 2.01. It holds 9 reactions and 19 genes.

- L-alanine + H2O + NAD+ <-> H+ + NADH + Ammonium + Pyruvate in the cytosol. Alanine dehydrogenase (EC 1.4.1.1), encoded by HMPREF9022_RS05130.
- L-alanine <-> D-alanine in the cytosol. Alanine Racemase (EC 5.1.1.1), encoded by HMPREF9022_RS14640 or HMPREF9022_RS20025 or HMPREF9022_RS20020 or HMPREF9022_RS16345.
- 2 D-alanine + ATP -> ADP + D-Alanyl-D-alanine + H+ + phosphate in the cytosol. D-alanine--D-alanine ligase (EC 6.3.2.4), no gene assigned.
- L-aspartate + ATP + L-citrulline -> AMP + N(omega)-(L-Arginino)succinate + H+ + Diphosphate in the cytosol. Argininosuccinate Synthase (EC 6.3.4.5), encoded by HMPREF9022_RS24395.
- N(omega)-(L-Arginino)succinate <-> L-arginine + Fumarate in the cytosol. Argininosuccinate Lyase (EC 4.3.2.1), encoded by HMPREF9022_RS24400.
- L-aspartate + ATP + L-glutamine + H2O -> AMP + L-asparagine + L-glutamate + H+ + Diphosphate in the cytosol. Asparagine Synthase (Glutamine-Hydrolysing) (EC 6.3.5.4), encoded by HMPREF9022_RS07085 or HMPREF9022_RS05995 or HMPREF9022_RS02020.
- 2-Oxoglutarate + L-aspartate <-> L-glutamate + Oxaloacetate in the cytosol. Aspartate Transaminase (EC 2.6.1.1), encoded by HMPREF9022_RS06690 or HMPREF9022_RS11680 or HMPREF9022_RS12125 or HMPREF9022_RS02890 or HMPREF9022_RS20145 or HMPREF9022_RS10195 or HMPREF9022_RS17745.
- L-aspartate + ATP + Ammonium -> AMP + L-asparagine + H+ + Diphosphate in the cytosol. asparagine synthetase (EC 6.3.1.1), encoded by HMPREF9022_RS05465.
- L-aspartate -> Fumarate + Ammonium in the cytosol. L-aspartase (EC 4.3.1.1), encoded by HMPREF9022_RS07035.